reduced_model_S30 (LewisLabUCSD/iCHO3K): STARCH AND SUCROSE METABOLISM
Organism: an organism or community that the file does not name
7 reactions and 8 genes.

1. glycogen synthase (ggn -> glygn1)
   3 udpglucose + primed glycogenin (glycogenin-8[1,4-glc]) -> 3 proton + 3 udp c9h11n2o12p2 + glycogen, structure 1 (glycogenin-11[1,4-glc])  (cytosol)
   Genes: (Gyg1 and Gys2) or (Gyg1 and Gys1)

2. 1,4-alpha-glucan branching enzyme (glygn1 -> glygn2)
   glycogen, structure 1 (glycogenin-11[1,4-glc]) -> glycogen, structure 2 (glycogenin-1,6-{7[1,4-glc], 4[1,4-glc]})  (cytosol)
   Genes: Gbe1

3. Maltodextrin glucosidase (maltotriose), lysosome, EC 3.2.1.20
   h2o + maltotriose c18h32o16 -> d-glucose + maltose c12h22o11  (lysosome)
   Genes: Gaa

4. alpha-glucosidase, lysosomal, EC 3.2.1.20
   h2o + maltose c12h22o11 -> 2 d-glucose  (lysosome)
   Genes: Gaa

5. Alpha-Amylase, EC 3.2.1.20, 3.2.1.74
   h2o + maltopentaose -> d-glucose + maltotetraose  (extracellular space)
   Genes: LOC100766318 or LOC100767001

6. Alpha-Amylase
   h2o + maltotetraose -> maltotriose c18h32o16 + d-glucose  (extracellular space)
   Genes: LOC100766318 or LOC100767001

7. UDPglucose 6-dehydrogenase, EC 1.1.1.22
   h2o + 2 nicotinamide adenine dinucleotide + udpglucose -> 3 proton + 2 nicotinamide adenine dinucleotide - reduced + udp-d-glucuronate  (cytosol)
   Genes: LOC100767827

Genes: Gbe1, Gyg1, Gys2, Gys1, Gaa, LOC100766318, LOC100767001, LOC100767827